Folate biosynthesis in Slackia piriformis (metagenomic species pangenome msp_1634)
Subsystem of Gut microbiome atlas model msp_1634, a genome-scale metabolic model of Slackia piriformis (metagenomic species pangenome msp_1634). It holds 6 reactions.
The model file names no subsystems; reactions are grouped by the subsystem or pathway that their identifiers have in BiGG, VMH, KEGG or MetaCyc, so a group may be only a fragment of its pathway.

1. NADH:6,7-dihydropteridine oxidoreductase (rxn01313), EC 1.5.1.34
   NADH + H+ + Dihydrobiopterin → NAD + Tetrahydrobiopterin  (cytosol)

2. NADPH:6,7-dihydropteridine oxidoreductase (rxn01314), EC 1.5.1.34
   NADPH + H+ + Dihydrobiopterin → NADP + Tetrahydrobiopterin  (cytosol)

3. 2-Amino-4-hydroxy-6-(D-erythro-1,2,3-trihydroxypropyl)-7,8- (rxn02504), EC 4.1.2.25
   Dihydroneopterin ⇌ Glycolaldehyde + 6-hydroxymethyl dihydropterin  (cytosol)

4. 2-Amino-4-hydroxy-6-hydroxymethyl-7,8-dihydropteridine:4- (rxn02200), EC 2.5.1.15
   ABEE + 6-hydroxymethyl dihydropterin → H2O + Dihydropteroate  (cytosol)

5. ATP:2-amino-4-hydroxy-6-hydroxymethyl-7,8-dihydropteridine (rxn02503), EC 2.7.6.3
   ATP + 6-hydroxymethyl dihydropterin → AMP + 2-Amino-4-hydroxy-6-hydroxymethyl-7-8-dihydropteridinediphosphate  (cytosol)

6. 2-Amino-4-hydroxy-6-hydroxymethyl-7,8-dihydropteridine- (rxn02201), EC 2.5.1.15
   ABEE + 2-Amino-4-hydroxy-6-hydroxymethyl-7-8-dihydropteridinediphosphate → PPi + Dihydropteroate  (cytosol)